SRR9206507.asm1 (Gibbons-Lab/2021_microbiome_course_data): genome-scale metabolic model of an organism or community that the file does not name
File SRR9206507.asm1.xml.gz in the GitHub repository Gibbons-Lab/2021_microbiome_course_data.
Description: This model was built with CarveMe version 1.5.1

The model has 2658 reactions, 1615 metabolites and 776 genes. Metabolites by compartment: cytosol 1062, periplasm 279, extracellular space 274.
The model file names no subsystems; reactions are grouped by the subsystem or pathway that their identifiers have in BiGG, VMH, KEGG or MetaCyc, so a group may be only a fragment of its pathway.

Subsystems (reactions, genes):
- Exchange and demand reactions: 271, 0
- Transport, Inner Membrane: 226, 84
- Transport: 158, 90
- Alternate Carbon Metabolism: 132, 124
- Cofactor and Prosthetic Group Biosynthesis: 129, 107
- Nucleotide Salvage Pathway: 118, 58
- Glycerophospholipid metabolism: 107, 18
- PHAs Metabolism: 95, 3
- Transport, Outer Membrane Porin: 84, 5
- Inorganic Ion Transport and Metabolism: 54, 53
- Amino Acid Metabolism: 53, 24
- Nucleotide Metabolism: 47, 20
- Transport, Outer Membrane: 46, 7
- Reactions with no subsystem: 46, 35
- Cell Envelope Biosynthesis: 44, 34
- Transport, extracellular: 41, 30
- Fatty Acid Metabolism: 38, 13
- Murein Recycling: 35, 17
- Membrane Lipid Metabolism: 29, 14
- Arginine and proline metabolism: 29, 20
- Glycolysis / Gluconeogenesis: 29, 47
- Purine and Pyrimidine Biosynthesis: 28, 31
- Methionine Metabolism: 27, 21
- Oxidative Phosphorylation: 27, 38
- Valine, leucine, and isoleucine metabolism: 22, 23
- Cofactor and Prosthetic Group Metabolism: 21, 25
- Tyrosine, Tryptophan, and Phenylalanine Metabolism: 21, 28
- Pyrimidine metabolism: 21, 8
- Pyruvate metabolism: 19, 25
- Amino acids and related molecules: 18, 14
- Folate Metabolism: 18, 19
- Histidine metabolism: 18, 18
- Cysteine Metabolism: 17, 29
- Butanoate metabolism: 17, 18
- Murein Biosynthesis: 16, 9
- Citric Acid Cycle: 16, 20
- Transport, solvent extrusion: 16, 6
- Threonine and Lysine Metabolism: 16, 22
- Pentose phosphate pathway: 15, 18
- Nitrogen metabolism: 14, 11
- Glycine and Serine Metabolism: 14, 19
- Lipid Metabolism: 11, 8
- Purine metabolism: 11, 7
- Carbohydrates and related molecules: 11, 9
- Xenobiotic tolerance: 11, 5
- ATP-driven transport: 10, 7
- Alanine and Aspartate Metabolism: 9, 14
- Starch and sucrose metabolism: 9, 8
- Central Metabolism: 8, 10
- Fructose and mannose metabolism: 8, 11
- Carbohydrate Metabolism: 8, 5
- Energy Production and Conversion: 8, 7
- Alternate Carbon and Nitrogen source, Amines and Polyamines Metabolism: 8, 2
- Iron uptake and metabolism: 8, 3
- Polyprenyl Metabolism: 8, 3
- Valine, leucine and isoleucine degradation: 8, 9
- Glutamate metabolism: 8, 16
- Metabolite Repair: 8, 2
- Transport, ABC system: 7, 6
- Alternate Carbon, Levulinate Metabolism: 7, 2
- Lipids: 7, 8
- Nucleotides: 7, 7
- Redox Metabolism: 7, 9
- Glycine, serine and threonine metabolism: 7, 9
- Fatty acid activation: 7, 6
- Lysine metabolism: 6, 3
- Secondary transporters: 6, 7
- Fatty Acid Degradation: 6, 8
- Selenoamino acid metabolism: 6, 6
- Transport of unknown mechanism: 6, 1
- Methylglyoxal Metabolism: 6, 11
- Aromatic Compound degradation: 6, 3
- Folate biosynthesis: 6, 4
- Aromatic Compounds Degradation, B Ketoadipate pathway: 5, 0
- Lysine biosynthesis: 5, 5
- Propanoate metabolism: 5, 4
- TCA cycle: 5, 10
- 4 hydroxyphenylacetate catabolism: 5, 1
- Galactose metabolism: 5, 4
- Glyoxylate Metabolism: 5, 3
- Xylan Metabolism: 5, 4
- Vitamins and Cofactor Biosynthesis: 5, 3
- Anaplerotic Reactions: 5, 5
- NAD Metabolism: 5, 3
- Nucleotides and nucleic acids: 4, 3
- Stickland Reaction: 4, 3
- Alginate biosynthesis: 4, 2
- Sulfur metabolism: 4, 3
- Heavy Metal Tolerance: 4, 3
- Membrane bioenergetics: 4, 4
- Sterol Biosynthesis: 4, 1
- Fatty acid synthesis: 4, 8
- Amino acid metabolism: Valine, Leucine and Isoleucine biosynthesis: 3, 3
- Riboflavin metabolism: 3, 4
- Thiamine metabolism: 3, 2
- Other Amino Acid Metabolism: 3, 2
- Phenylalanine, tyrosine and tryptophan biosynthesis: 3, 3
- Nicotinate and nicotinamide metabolism: 3, 3
- Glyoxylate and dicarboxylate metabolism: 3, 5
- One carbon pool by folate: 3, 4
- Pyrimidine catabolism: 3, 3
- Oxidoreduction of electron transfer metabolites: 3, 4
- Terpenoid backbone biosynthesis: 3, 3
- Mannan Metabolism: 3, 1
- Inositol phosphate metabolism: 3, 3
- Pantothenate and CoA biosynthesis: 2, 2
- Ubiquinone and other terpenoid-quinone biosynthesis: 2, 2
- Benzoate degradation: 2, 1
- Pentose and glucuronate interconversions: 2, 2
- aminophosphonate metabolism: 2, 3
- Phosphonate and phosphinate metabolism: 2, 2
- Coenzymes and prosthetic groups: 2, 2
- Purine metabolism (De novo): 2, 2
- beta-Alanine metabolism: 2, 2
- ROS Detoxification: 2, 2
- Alternate Carbon, Ascorbate and Aldarate Metabolism: 2, 1
- Photosynthesis: 2, 2
- Glucan Metabolism: 2, 2
- Glutathione metabolism: 2, 2
- Nitrite metabolism: 2, 2
- Tyrosine metabolism: 2, 1
- Channel-type facilitator: 2, 4
- Cell Wall/Membrane/Envelope Metabolism: 2, 2
- Biomass and maintenance functions: 2, 2
- Gluconeogenesis: 2, 1
- Vitamin B6 metabolism: 2, 1
- Inorganic polyphosphates metabolism: 2, 1
- Aminosugar metabolism: 2, 5
- 1 2 Propanediol Catabolism: 1, 0
- Alternate Carbon: 1, 1
- Alternate Carbon, Butanediol Metabolism: 1, 2
- Amino acid metabolism: Cysteine and Methionine metabolism: 1, 1
- IMP Biosynthesis: 1, 2
- Glycerolipid metabolism: 1, 3
- Urea cycle/amino group metabolism: 1, 1
- Alanine, aspartate and glutamate metabolism: 1, 1
- Cell Envelope Biosynthesis, Cellulose Metabolism: 1, 1
- Alternate Carbon and Nitrogen source, Nucleotide Metabolism: 1, 0
- Other function: 1, 1
- Alternate Carbon and Nitrogen source, D Amino acids Metabolism: 1, 0
- Pyrimidine Biosynthesis: 1, 1
- Methionine Salvage: 1, 0
- Energy Metabolism: 1, 2
- Methane metabolism: 1, 2
- Phosphate and sulfur: 1, 0
- Cholesterol metabolism: 1, 3
- Vitamin B12 and protoheme metabolism: 1, 1
- Putative Transporters: 1, 0
- Photorespiration/Glyoxylate Degredation: 1, 1
- Calvin cycle/Pentose phosphate pathway: 1, 1
- Hydrogen production: 1, 2
- Teichoic acid biosynthesis: 1, 1
- Sulfite metabolism: 1, 0
- Citrate cycle (TCA cycle): 1, 1
- Fatty acid elongation: 1, 5
- L-alpha-aminoadipic acid (L-AAA) biosynthesis: 1, 0
- Laminarine Metabolism: 1, 2
- Membrane Metabolism: 1, 1
- Cofactor and Prosthetic Group Biosynthesis, Terpenoid backbone biosynthesis: 1, 1
- Cofactor biosynthesis: Folate biosynthesis: 1, 2
- Respiratory chain: 1, 6
- Other: 1, 0
- Aromatic Acid Breakdown: 1, 1
- Phenylalanine metabolism: 1, 0
- CoA Biosynthesis: 1, 1
- Translation: 1, 2
- Pyridoxine Metabolism: 1, 1
- Raffinose Metabolism: 1, 1
- Glycogen and sucrose metabolism: 1, 1
- FUM transport: 1, 1
- Thiamin Biosynthesis: 1, 1
- Tryptophan metabolism: 1, 4
- Amino sugar and nucleotide sugar metabolism: 1, 1

Biomass reaction Biomass reaction: 0.000223 10-Formyltetrahydrofolate + 0.513689 L-Alanine + 0.000223 S-Adenosyl-L-methionine + 0.295792 L-Arginine + 0.241055 L-Asparagine + 0.241055 L-Aspartate + 54.1248 ATP + 0.005205 Calcium + 0.005205 Chloride + 0.000576 Coenzyme A + 0.0001 Co2+ + 0.133508 CTP + 0.000709 Copper + 0.09158 L-Cysteine + 0.026166 DATP + 0.027017 DCTP + 0.027017 DGTP + 0.026166 DTTP + 0.000223 Flavin adenine dinucleotide oxidized + 0.006715 Fe2+ + 0.007808 Iron (Fe3+) + 0.26316 L-Glutamine + 0.26316 L-Glutamate + 0.612638 Glycine + 0.215096 GTP + 48.6015 H2O + 0.094738 L-Histidine + 0.290529 L-Isoleucine + 0.195193 Potassium + 0.450531 L-Leucine + 0.343161 L-Lysine + 0.153686 L-Methionine + 0.008675 Magnesium + 0.000223 5,10-Methylenetetrahydrofolate + 0.000691 Manganese + 0.0001 Menaquinol 8 + 0.001831 Nicotinamide adenine dinucleotide + 0.000447 Nicotinamide adenine dinucleotide phosphate + 0.185265 L-Phenylalanine + 0.221055 L-Proline + 0.000223 Pyridoxal 5'-phosphate + 0.000223 Riboflavin C17H20N4O6 + 0.215792 L-Serine + 0.004338 Sulfate + 0.000223 5,6,7,8-Tetrahydrofolate + 0.000223 Thiamine diphosphate + 0.253687 L-Threonine + 0.056843 L-Tryptophan + 0.137896 L-Tyrosine + 0.1 Undecaprenyl-diphospho-N-acetylmuramoyl-(N-acetylglucosamine)-L-ala-D-glu-meso-2,6-diaminopimeloyl-D-ala-D-ala + 0.144104 UTP + 0.423162 L-Valine + 0.000341 Zinc => 53.95 ADP + 53.95 H+ + 53.9457 Phosphate + 0.773903 Diphosphate